NP_bin_8_pep (JianfengLiu1/Biohydrogen_GEMs_iMeta): Secondary transporters
Organism: an organism or community that the file does not name
4 reactions and 3 genes.
The model file names no subsystems; reactions are grouped by the subsystem or pathway that their identifiers have in BiGG, VMH, KEGG or MetaCyc, so a group may be only a fragment of its pathway.

reaction | equation | compartment | EC | gene rule | PMID
ABG4t2 | 4-aminobenzoate-glutamate [extracellular space] + H+ [extracellular space] -> 4-aminobenzoate-glutamate [cytosol] + H+ [cytosol] | several | - | - | -
GALt2_3 | Beta D-Galactose [extracellular space] + H+ [extracellular space] -> Beta D-Galactose [cytosol] + H+ [cytosol] | several | - | - | -
NAt6 | H+ [extracellular space] + Sodium [extracellular space] -> H+ [cytosol] + Sodium [cytosol] | several | - | NP_bin_8_GM001052 or NP_bin_8_GM001139 | -
r2136: Major Facilitator(MFS) TCDB:2.A.1.14.6 | Sodium [extracellular space] + Phosphate [extracellular space] -> Sodium [cytosol] + Phosphate [cytosol] | several | - | NP_bin_8_GM000302 | -